BO (cumbof/muODE): menaquinol-6 biosynthesis
Organism: an organism or community that the file does not name
3 reactions and 1 gene.

1. rxn04674, EC 2.1.1.163
   S-Adenosyl-L-methionine + Demethylphylloquinone → H+ + S-Adenosyl-homocysteine + Vitamin K1  (cytosol)
   Genes: CP012938_1_4426

2. S-adenosylmethione:2-demthylmenaquinole methyltransferase (menaquinone 8), EC 2.1.1.163
   S-Adenosyl-L-methionine + 2-Demethylmenaquinol 8 → H+ + S-Adenosyl-homocysteine + Menaquinol 8  (cytosol)
   Genes: CP012938_1_4426

3. RXN-9220, EC 2.1.1.163
   S-Adenosyl-L-methionine + 2-[(2E,6E,10E,14E,18E)-3,7,11,15,19,23-hexamethyltetracosa-2,6,10,14,18,22-hexaen-1-yl]naphthalene-1,4-diol → H+ + S-Adenosyl-homocysteine + Menaquinol6  (cytosol)
   Genes: CP012938_1_4426